EMBL GEMs Cardinium endosymbiont cEper1 of Encarsia pergandiella: Nucleotide Salvage Pathway
Organism: Cardinium endosymbiont cEper1 of Encarsia pergandiella
43 reactions and 12 genes.
The model file names no subsystems; reactions are grouped by the subsystem or pathway that their identifiers have in BiGG, VMH, KEGG or MetaCyc, so a group may be only a fragment of its pathway.

1. Adenylate kinase, EC 2.7.4.3
   AMP + ATP <-> 2 ADP  (cytosol)
   Genes: WP_014934432.1

2. Adentylate kinase (GTP), EC 2.7.4.4
   AMP + GTP <-> ADP + GDP  (cytosol)
   Genes: WP_014934432.1

3. Adenosine kinase, EC 2.7.1.74
   Adenosine + ATP -> ADP + AMP + H+  (cytosol)
   Genes: WP_014934432.1

4. Ap4A synthetase, EC 2.7.7
   2 ATP + H+ -> P1,P4-Bis(5'-adenosyl) tetraphosphate + Diphosphate  (cytosol)
   Genes: WP_014934169.1

5. Ap4A hydrolase, EC 3.6.1.41
   P1,P4-Bis(5'-adenosyl) tetraphosphate + H2O -> 2 ADP + 2 H+  (cytosol)

6. ATP amine hydrolysis (spontaneous), EC 3.5.4.18
   ATP + H+ + H2O -> ITP + Ammonium  (cytosol)
   Genes: none (spontaneous)

7. Adentylate kinase (ITP)
   AMP + ITP <-> ADP + IDP  (cytosol)
   Genes: WP_014934432.1

8. Nucleoside triphosphate pyrophosphorylase (itp), EC 3.6.1.8
   H2O + ITP -> H+ + IMP + Diphosphate  (cytosol)
   Genes: WP_014934385.1

9. 5'-nucleotidase (IMP), EC 3.1.3.5
   H2O + IMP -> Inosine + Phosphate  (cytosol)

10. Purine-nucleoside phosphorylase (Inosine), EC 2.4.2.15
   Inosine + Phosphate <-> Hypoxanthine + Alpha-D-Ribose 1-phosphate  (cytosol)

11. Purine-nucleoside phosphorylase (Deoxyinosine), EC 2.4.2.4
   Deoxyinosine + Phosphate <-> 2-Deoxy-D-ribose 1-phosphate + Hypoxanthine  (cytosol)

12. Purine-nucleoside phosphorylase (Deoxyadenosine), EC 2.4.2.1
   Deoxyadenosine + Phosphate <-> 2-Deoxy-D-ribose 1-phosphate + Adenine  (cytosol)

13. Purine-nucleoside phosphorylase (Adenosine), EC 2.4.2.1
   Adenosine + Phosphate <-> Adenine + Alpha-D-Ribose 1-phosphate  (cytosol)

14. CMP nucleosidase, EC 3.2.2.10
   CMP + H2O -> Cytosine + Alpha-D-Ribose 5-phosphate  (cytosol)

15. Cytosine deaminase, EC 3.5.4.1
   Cytosine + H+ + H2O -> Ammonium + Uracil  (cytosol)
   Genes: WP_014934562.1

16. Deoxyguanylate kinase (dGMP:ATP), EC 2.7.4.8
   ATP + DGMP <-> ADP + DGDP  (cytosol)

17. Nucleoside-diphosphate kinase (ATP:dGDP), EC 2.7.4.6
   ATP + DGDP <-> ADP + DGTP  (cytosol)
   Genes: WP_014934468.1

18. Nucleoside triphosphate tripolyhydrolase, EC 3.1.5.1
   DGTP + H2O -> Deoxyguanosine + Inorganic triphosphate  (cytosol)

19. GTP diphosphohydrolase, EC 3.6.1.5
   GTP + 2 H2O -> GMP + 2 H+ + 2 Phosphate  (cytosol)
   Genes: WP_083851394.1

20. GTP amine hydrolysis (spontaneous)
   GTP + H+ + H2O -> Ammonium + XTP  (cytosol)
   Genes: none (spontaneous)

21. Nucleoside triphosphate pyrophosphorylase (xtp), EC 3.6.1.66
   H2O + XTP -> H+ + Diphosphate + Xanthosine 5'-phosphate  (cytosol)
   Genes: WP_014934385.1

22. Nucleoside-diphosphate kinase (ATP:GDP), EC 2.7.4.6
   ATP + GDP <-> ADP + GTP  (cytosol)
   Genes: WP_014934468.1

23. Nucleoside-diphosphate kinase (ATP:UDP), EC 2.7.4.6
   ATP + UDP <-> ADP + UTP  (cytosol)
   Genes: WP_014934468.1

24. Nucleoside-diphosphate kinase (ATP:CDP), EC 2.7.4.6
   ATP + CDP <-> ADP + CTP  (cytosol)
   Genes: WP_014934468.1

25. Nucleoside triphosphate pyrophosphorylase (ctp), EC 3.6.1.8
   CTP + H2O -> CMP + H+ + Diphosphate  (cytosol)
   Genes: WP_041546022.1

26. Ribonucleoside-diphosphate reductase (ADP), EC 1.17.4.1
   ADP + Reduced thioredoxin -> DADP + H2O + Oxidized thioredoxin  (cytosol)
   Genes: WP_014934897.1 or (WP_014934510.1 and WP_014934511.1)

27. Deoxyadenylate kinase, EC 2.7.4.3
   ATP + DAMP <-> ADP + DADP  (cytosol)
   Genes: WP_014934432.1

28. Nucleoside-diphosphate kinase (ATP:dADP), EC 2.7.4.6
   ATP + DADP <-> ADP + DATP  (cytosol)
   Genes: WP_014934468.1

29. DATP amine hydrolysis (spontaneous)
   DATP + H+ + H2O -> DITP + Ammonium  (cytosol)
   Genes: none (spontaneous)

30. Nucleoside triphosphate pyrophosphorylase (ditp), EC 3.6.1.66
   DITP + H2O -> DIMP + H+ + Diphosphate  (cytosol)
   Genes: WP_014934385.1

31. 5'-nucleotidase (dIMP)
   DIMP + H2O -> Deoxyinosine + Phosphate  (cytosol)

32. Nucleoside triphosphate pyrophosphorylase (datp), EC 3.6.1.19
   DATP + H2O -> DAMP + H+ + Diphosphate  (cytosol)
   Genes: WP_041546022.1

33. Ribonucleoside-diphosphate reductase (GDP), EC 1.17.4.1
   GDP + Reduced thioredoxin -> DGDP + H2O + Oxidized thioredoxin  (cytosol)
   Genes: WP_014934897.1 or (WP_014934510.1 and WP_014934511.1)

34. Ribonucleoside-diphosphate reductase (CDP), EC 1.17.4.1
   CDP + Reduced thioredoxin -> DCDP + H2O + Oxidized thioredoxin  (cytosol)
   Genes: WP_014934897.1 or (WP_014934510.1 and WP_014934511.1)

35. Nucleoside-diphosphate kinase (ATP:dCDP), EC 2.7.4.6
   ATP + DCDP <-> ADP + DCTP  (cytosol)
   Genes: WP_014934468.1

36. Nucleoside triphosphate pyrophosphorylase (dctp), EC 3.6.1.65
   DCTP + H2O -> DCMP + H+ + Diphosphate  (cytosol)
   Genes: WP_041546022.1

37. Ribonucleoside-diphosphate reductase (UDP), EC 1.17.4.1
   Reduced thioredoxin + UDP -> DUDP + H2O + Oxidized thioredoxin  (cytosol)
   Genes: WP_014934897.1 or (WP_014934510.1 and WP_014934511.1)

38. Nucleoside-diphosphate kinase (ATP:dUDP), EC 2.7.4.6
   ATP + DUDP <-> ADP + DUTP  (cytosol)
   Genes: WP_014934468.1

39. DUTP diphosphatase, EC 3.6.1.23
   DUTP + H2O -> DUMP + H+ + Diphosphate  (cytosol)
   Genes: WP_014934635.1

40. Thymidylate synthase, EC 2.1.1.45
   DUMP + 5,10-Methylenetetrahydrofolate -> 7,8-Dihydrofolate + DTMP  (cytosol)
   Genes: WP_014934472.1

41. DTMP kinase, EC 2.7.4.9
   ATP + DTMP <-> ADP + DTDP  (cytosol)

42. Nucleoside-diphosphate kinase (ATP:dTDP), EC 2.7.4.6
   ATP + DTDP <-> ADP + DTTP  (cytosol)
   Genes: WP_014934468.1

43. UMP kinase, EC 2.7.4.4
   ATP + UMP <-> ADP + UDP  (cytosol)